One subsystem of Lactobacillus plantarum strain FlyG20.2.6 (Tjmoutinho/Lactobacillus), a genome-scale metabolic model of Lactiplantibacillus plantarum: 15 reactions and 15 genes.
The model file names no subsystems; reactions are grouped by the subsystem or pathway that their identifiers have in BiGG, VMH, KEGG or MetaCyc, so a group may be only a fragment of its pathway.

1. 5-Amino-2-oxopentanoate:2-oxoglutarate aminotransferase, EC 2.6.1.9
   2-Oxoglutarate + L-histidinol-phosphate ⇌ L-Glutamate + imidazole acetol-phosphate  (cytosol)
   Genes: 1590_._609_._peg_._2226

2. N-Formimino-L-glutamate formiminohydrolase, EC 3.5.3.8
   L-Glutamate + Formamide → H2O + N-Formimino-L-glutamate  (cytosol)
   Genes: 1590_._609_._peg_._2357

3. 5-Formiminotetrahydrofolate:L-glutamate N-formiminotransferase, EC 2.1.2.5
   L-Glutamate + 5-Formiminotetrahydrofolate ⇌ Tetrahydrofolate + N-Formimino-L-glutamate  (cytosol)
   Genes: 1590_._609_._peg_._2912

4. 1-(5-phospho-D-ribosyl)-ATP:diphosphate phospho-alpha-D-ribosyl-transferase, EC 2.4.2.17
   ATP + PRPP → PPi + H+ + Phosphoribosyl-ATP  (cytosol)
   Genes: 1590_._609_._peg_._2235

5. Phosphoribosyl-ATP pyrophosphohydrolase, EC 3.6.1.31
   H2O + Phosphoribosyl-ATP → PPi + 2 H+ + Phosphoribosyl-AMP  (cytosol)
   Genes: 1590_._609_._peg_._2227 and 1590_._609_._peg_._2228

6. 1-(5-phospho-D-ribosyl)-AMP 1,6-hydrolase, EC 3.5.4.19
   H2O + Phosphoribosyl-AMP ⇌ phosphoribosylformiminoaicar-phosphate  (cytosol)
   Genes: 1590_._609_._peg_._2227 and 1590_._609_._peg_._2228

7. N-(5'-Phospho-D-ribosylformimino)-5-amino-1- (5''-phospho-D-ribosyl)-4-imidazolecarboxamide ketol-isomerase, EC 5.3.1.16
   H+ + phosphoribosylformiminoaicar-phosphate ⇌ phosphoribulosylformimino-AICAR-phosphate  (cytosol)
   Genes: 1590_._609_._peg_._2230

8. Imidazole-glycerol-3-phosphate synthase, EC 2.4.2.-, 4.1.3.-, 4.3.2.10
   L-Glutamine + phosphoribulosylformimino-AICAR-phosphate → L-Glutamate + 2 H+ + D-erythro-imidazol-glycerol-phosphate + AICAR  (cytosol)
   Genes: 1590_._609_._peg_._2229

9. D-erythro-1-(Imidazol-4-yl)glycerol 3-phosphate hydro-lyase, EC 4.2.1.19
   D-erythro-imidazol-glycerol-phosphate → H2O + imidazole acetol-phosphate  (cytosol)
   Genes: 1590_._609_._peg_._2232 or 1590_._609_._peg_._518

10. L-Histidinol-phosphate phosphohydrolase, EC 3.1.3.15
   H2O + L-histidinol-phosphate → Phosphate + L-Histidinol  (cytosol)
   Genes: 1590_._609_._peg_._2236

11. L-Histidinol:NAD+ oxidoreductase, EC 1.1.1.23
   NAD + L-Histidinol ⇌ NADH + H+ + L-Histidinal  (cytosol)
   Genes: 1590_._609_._peg_._2233 or 1590_._609_._peg_._2233

12. L-Histidinal:NAD+ oxidoreductase, EC 1.1.1.23
   H2O + NAD + L-Histidinal → NADH + 2 H+ + L-Histidine  (cytosol)
   Genes: 1590_._609_._peg_._2233 or 1590_._609_._peg_._2233

13. beta-Alanyl-N(pai)-methyl-L-histidine hydrolase, EC 3.4.13.20, 3.4.13.5
   H2O + Anserine ⇌ beta-Alanine + 1-Methylhistidine  (cytosol)
   Genes: 1590_._609_._peg_._28

14. N-Formyl-L-aspartate amidohydrolase, EC 3.5.1.15, 3.5.1.8
   H2O + N-Formyl-L-aspartate ⇌ L-Aspartate + Formate  (cytosol)
   Genes: 1590_._609_._peg_._2272

15. Imidazole acetaldehyde:NAD+ oxidoreductase, EC 1.2.1.3
   H2O + NAD + Imidazole acetaldehyde → NADH + 2 H+ + 4-Imidazoleacetate  (cytosol)
   Genes: 1590_._609_._peg_._338

Genes: 1590_._609_._peg_._2226, 1590_._609_._peg_._2235, 1590_._609_._peg_._2236, 1590_._609_._peg_._2233, 1590_._609_._peg_._2227, 1590_._609_._peg_._2228, 1590_._609_._peg_._28, 1590_._609_._peg_._2230, 1590_._609_._peg_._2272, 1590_._609_._peg_._2229, 1590_._609_._peg_._338, 1590_._609_._peg_._2357, 1590_._609_._peg_._2232, 1590_._609_._peg_._518, 1590_._609_._peg_._2912

Subsystem: Histidine metabolism